One subsystem of SRR22360833_bin.1 (ParkinsonLab/Chicken_microbiome), a genome-scale metabolic model of an organism or community that the file does not name: 15 reactions and 1 gene.

1. NAD+ phosphohydrolase, EC 3.6.1.23, 3.6.1.9, 3.6.1.19
   H2O + NAD → AMP + 2 H+ + Nicotinamide ribonucleotide  (cytosol)
   Genes: k141_54524_5063_6469
   KEGG R00103; MetaNetX MNXR101861

2. FAD nucleotidohydrolase, EC 3.6.1.23, 3.6.1.9, 3.6.1.19
   H2O + FAD → AMP + 2 H+ + FMN  (cytosol)
   Genes: k141_54524_5063_6469
   KEGG R00160; MetaNetX MNXR99209

3. UDP-glucose glucophosphohydrolase, EC 3.6.1.23, 3.6.1.9, 3.6.1.19
   H2O + UDP-glucose → 2 H+ + UMP + Glucose-1-phosphate  (cytosol)
   Genes: k141_54524_5063_6469
   MetaNetX MNXR105070

4. GTP diphosphohydrolase (diphosphate-forming), EC 3.6.1.23, 3.6.1.9, 3.6.1.19
   H2O + GTP → 2 H+ + PPi + GMP  (cytosol)
   Genes: k141_54524_5063_6469
   KEGG R00426; MetaNetX MNXR102052

5. 3'-phosphoadenylyl-sulfate sulfohydrolase, EC 3.6.1.23, 3.6.1.9, 3.6.1.19
   H2O + 3-phosphoadenylylsulfate → 2 H+ + Adenosine 3-5-bisphosphate + Sulfate  (cytosol)
   Genes: k141_54524_5063_6469
   KEGG R00507; MetaNetX MNXR102378

6. Uridine triphosphate pyrophosphohydrolase, EC 3.6.1.23, 3.6.1.9, 3.6.1.19
   H2O + UTP → 2 H+ + PPi + UMP  (cytosol)
   Genes: k141_54524_5063_6469
   KEGG R00662; MetaNetX MNXR102055

7. Inosine 5'-triphosphate pyrophosphohydrolase, EC 3.6.1.23, 3.6.1.9, 3.6.1.19
   H2O + ITP → 2 H+ + PPi + IMP  (cytosol)
   Genes: k141_54524_5063_6469
   KEGG R00720; MetaNetX MNXR102056

8. 2'-Deoxyguanosine 5'-triphosphate diphosphohydrolase, EC 3.6.1.23, 3.6.1.9, 3.6.1.19
   H2O + dGTP → 2 H+ + PPi + dGMP  (cytosol)
   Genes: k141_54524_5063_6469
   KEGG R01855; MetaNetX MNXR102049

9. dUTP nucleotidohydrolase, EC 3.6.1.23, 3.6.1.9, 3.6.1.19
   H2O + dUTP → 2 H+ + PPi + dUMP  (cytosol)
   Genes: k141_54524_5063_6469
   KEGG R02100; MetaNetX MNXR97822

10. XTP pyrophosphohydrolase, EC 3.6.1.23, 3.6.1.9, 3.6.1.19
   H2O + XTP → 2 H+ + PPi + XMP  (cytosol)
   Genes: k141_54524_5063_6469
   KEGG R02720; MetaNetX MNXR102051

11. Deamino-NAD+ nucleotidohydrolase, EC 3.6.1.23, 3.6.1.9, 3.6.1.19
   H2O + Deamido-NAD → AMP + 2 H+ + Nicotinate ribonucleotide  (cytosol)
   Genes: k141_54524_5063_6469
   KEGG R03004; MetaNetX MNXR97624

12. Dephospho-CoA nucleotidohydrolase, EC 3.6.1.23, 3.6.1.9, 3.6.1.19
   H2O + Dephospho-CoA → AMP + 2 H+ + Phosphopantetheine  (cytosol)
   Genes: k141_54524_5063_6469
   KEGG R03036; MetaNetX MNXR97763

13. 2'-Deoxyinosine-5'-triphosphate pyrophosphohydrolase, EC 3.6.1.23, 3.6.1.9, 3.6.1.19
   H2O + dITP → 2 H+ + PPi + dIMP  (cytosol)
   Genes: k141_54524_5063_6469
   KEGG R03531; MetaNetX MNXR102050

14. Dinucleotide nucleotidohydrolase, EC 3.6.1.23, 3.6.1.9, 3.6.1.19
   H2O + Dinucleotide → 2 Mononucleotide  (cytosol)
   Genes: k141_54524_5063_6469
   KEGG R00056; MetaNetX MNXR106363

15. inosine triphosphate pyrophosphatase, EC 3.6.1.23, 3.6.1.9, 3.6.1.19
   H2O + 6-Thioinosine-5'-triphosphate → H+ + PPi + 6-Thioinosine 5'-monophosphate  (cytosol)
   Genes: k141_54524_5063_6469
   KEGG R08243; MetaNetX MNXR111800

Subsystem: pyrimidine deoxyribonucleotides de novo biosynthesis II